Roseibacterium-elongatum (paromita98/RECONSTRUCTION-OF-GENOME-SCALE-METABOLIC-MODEL): L-aspartate degradation II
Organism: Roseicyclus elongatus
8 reactions and 2 genes.

- NAD + L-Malate <=> H+ + NADH + Oxaloacetate in the cytosol. (S)-malate:NAD+ oxidoreductase (EC 1.1.1.37), encoded by NZ_CP004372_1_1667996_1668865. KEGG R00342; MetaNetX MNXR101439.
- 2-Oxoglutarate + L-Aspartate <=> L-Glutamate + Oxaloacetate in the cytosol. L-Aspartate:2-oxoglutarate aminotransferase (EC 2.6.1.1), encoded by NZ_CP004372_1_1245888_1247066. KEGG R00355; MetaNetX MNXR96079.
- 2-Oxoglutarate + L-Phenylalanine <=> L-Glutamate + Phenylpyruvate in the cytosol. L-Phenylalanine:2-oxoglutarate aminotransferase (EC 2.6.1.1, 2.6.1.57, 2.6.1.27), encoded by NZ_CP004372_1_1245888_1247066. MetaNetX MNXR102631.
- 2-Oxoglutarate + L-Tyrosine <=> L-Glutamate + p-hydroxyphenylpyruvate in the cytosol. L-Tyrosine:2-oxoglutarate aminotransferase (EC 2.6.1.1), encoded by NZ_CP004372_1_1245888_1247066. KEGG R00734; MetaNetX MNXR105000.
- 2-Oxoglutarate + L-Cysteine <=> L-Glutamate + Mercaptopyruvate in the cytosol. L-Cysteine:2-oxoglutarate aminotransferase (EC 2.6.1.1), encoded by NZ_CP004372_1_1245888_1247066. KEGG R00895, R00896; MetaNetX MNXR96990.
- 2-Oxoglutarate + L-Cysteate <=> L-Glutamate + 3-Sulfopyruvate in the cytosol. L-Cysteate:2-oxoglutarate aminotransferase (EC 2.6.1.1), encoded by NZ_CP004372_1_1245888_1247066. KEGG R02433; MetaNetX MNXR95161.
- 2-Oxoglutarate + 3-Sulfinoalanine <=> L-Glutamate + 3-Sulfinopyruvate in the cytosol. 3-Sulfino-L-alanine:2-oxoglutarate aminotransferase (EC 2.6.1.1), encoded by NZ_CP004372_1_1245888_1247066. KEGG R02619; MetaNetX MNXR107620.
- 2-Oxoglutarate + (2S,4R)-2-amino-4-hydroxypentanedioate <=> L-Glutamate + (2R)-2-hydroxy-4-oxopentanedioate in the cytosol. L-erythro-4-Hydroxyglutamate:2-oxoglutarate aminotransferase (EC 2.6.1.1), encoded by NZ_CP004372_1_1245888_1247066.

Genes: NZ_CP004372_1_1667996_1668865, NZ_CP004372_1_1245888_1247066